R_gnavus (DriesClose/Validation-PaRMMoSaHN): PWY-8328
Organism: an organism or community that the file does not name
3 reactions.

1. Acetate:CoA ligase (AMP-forming) (rxn00175_c0), EC 6.2.1.1
   ATP + CoA + Acetate => PPi + H+ + AMP + Acetyl-CoA  (cytosol)

2. ATP:acetate adenylyltransferase (rxn00226_c0), EC 6.2.1.1
   ATP + Acetate => PPi + Acetyl adenylate  (cytosol)

3. acetyl adenylate:CoA acetyltransferase (rxn00176_c0), EC 6.2.1.1
   CoA + Acetyl adenylate => H+ + AMP + Acetyl-CoA  (cytosol)